iPC815 (pascalaldo/bigg_models_data): Pentose phosphate pathway
Organism: an organism or community that the file does not name
10 reactions and 10 genes.
The model file names no subsystems; reactions are grouped by the subsystem or pathway that their identifiers have in BiGG, VMH, KEGG or MetaCyc, so a group may be only a fragment of its pathway.

1. glucose 6-phosphate dehydrogenase, EC 1.1.1.363, 1.1.1.49
   D-Glucose 6-phosphate + NADP+ <-> 6-phospho-D-glucono-1;5-lactone + H+ + NADPH  (cytosol)
   Genes: YPO2066

2. 6-phosphogluconolactonase, EC 3.1.1.31
   6-phospho-D-glucono-1;5-lactone + H2O -> 6-Phospho-D-gluconate + H+  (cytosol)
   Genes: YPO1149

3. 6-phosphogluconate dehydratase, EC 4.2.1.12
   6-Phospho-D-gluconate -> 2-Dehydro-3-deoxy-D-gluconate 6-phosphate + H2O  (cytosol)
   Genes: YPO2533

4. 2-dehydro-3-deoxy-phosphogluconate aldolase, EC 4.1.2.14, 4.1.2.55
   2-Dehydro-3-deoxy-D-gluconate 6-phosphate -> glyceraldehyde 3-phosphate + pyruvate  (cytosol)
   Genes: YPO2067

5. transaldolase, EC 2.2.1.2
   glyceraldehyde 3-phosphate + D-sedoheptulose 7-phosphate <-> D-Erythrose 4-phosphate + D-Fructose 6-phosphate  (cytosol)
   Genes: YPO0463

6. transketolase, EC 2.2.1.1
   D-Erythrose 4-phosphate + D-Xylulose 5-phosphate <-> D-Fructose 6-phosphate + glyceraldehyde 3-phosphate  (cytosol)
   Genes: YPO0926

7. transketolase, EC 2.2.1.1
   alpha-D-Ribose 5-phosphate + D-Xylulose 5-phosphate <-> glyceraldehyde 3-phosphate + D-sedoheptulose 7-phosphate  (cytosol)
   Genes: YPO0926

8. phosphogluconate dehydrogenase, EC 1.1.1.351, 1.1.1.44
   6-Phospho-D-gluconate + NADP+ -> CO2 + NADPH + D-ribulose 5-phosphate  (cytosol)
   Genes: YPO1541

9. ribulose 5-phosphate 3-epimerase, EC 5.1.3.1
   D-ribulose 5-phosphate <-> D-Xylulose 5-phosphate  (cytosol)
   Genes: YPO0155

10. ribose-5-phosphate isomerase, EC 5.3.1.6
   alpha-D-Ribose 5-phosphate <-> D-ribulose 5-phosphate  (cytosol)
   Genes: YPO0915 or YPO3353

Genes: YPO2067, YPO2533, YPO2066, YPO1541, YPO1149, YPO0155, YPO0915, YPO3353, YPO0463, YPO0926